Fatty acid elongation in Pseudomonas putida KT2440
Subsystem of model_ppu4 (SystemsBioinformatics/pub-data), a genome-scale metabolic model of Pseudomonas putida KT2440. It holds 8 reactions and 9 genes.

reaction | equation | compartment | EC | gene rule | PMID
R04170 ((S)-3-Hydroxydodecanoyl-CoA<=>2-trans-Dodecenoyl-CoA+H2O) | (S)-3-Hydroxydodecanoyl-CoA <=> 2-trans-Dodecenoyl-CoA + H2O | C 00001 | - | PP_3283 or PP_3284 or PP_2217 or PP_1412 or PP_3732 or PP_3358 | -
R04744 ((S)-Hydroxydecanoyl-CoA<=>trans-Dec-2-enoyl-CoA+H2O) | (S)-Hydroxydecanoyl-CoA <=> trans-Dec-2-enoyl-CoA + H2O | C 00001 | - | PP_3284 or PP_1412 or PP_3732 or PP_3358 or PP_2217 or PP_3283 | -
R04746 ((S)-3-Hydroxyoctanoyl-CoA<=>trans-Oct-2-enoyl-CoA+H2O) | (S)-3-Hydroxyoctanoyl-CoA <=> trans-Oct-2-enoyl-CoA + H2O | C 00001 | - | PP_2217 or PP_3732 or PP_3283 or PP_3358 or PP_3284 or PP_1412 | -
R02685 ((3S)-3-Hydroxyacyl-CoA<=>trans-2,3-Dehydroacyl-CoA+H2O) | (3S)-3-Hydroxyacyl-CoA <=> trans-2,3-Dehydroacyl-CoA + H2O | C 00001 | - | PP_3284 or PP_3283 or PP_1412 or PP_3358 or PP_3732 or PP_2217 | -
R04749 ((S)-Hydroxyhexanoyl-CoA<=>trans-Hex-2-enoyl-CoA+H2O) | (S)-Hydroxyhexanoyl-CoA <=> trans-Hex-2-enoyl-CoA + H2O | C 00001 | - | PP_1412 or PP_3283 or PP_2217 or PP_3358 or PP_3284 or PP_3732 | -
R04738 ((S)-3-Hydroxyhexadecanoyl-CoA<=>trans-Hexadec-2-enoyl-CoA+H2O) | (S)-3-Hydroxyhexadecanoyl-CoA <=> trans-Hexadec-2-enoyl-CoA + H2O | C 00001 | - | PP_2217 or PP_3732 or PP_1412 or PP_3358 or PP_3284 or PP_3283 | -
R04740 ((S)-3-Hydroxytetradecanoyl-CoA<=>trans-Tetradec-2-enoyl-CoA+H2O) | (S)-3-Hydroxytetradecanoyl-CoA <=> trans-Tetradec-2-enoyl-CoA + H2O | C 00001 | - | PP_1412 or PP_3358 or PP_3732 or PP_3284 or PP_3283 or PP_2217 | -
R01177 (Acetyl-CoA+Butanoyl-CoA<=>CoA+3-Oxohexanoyl-CoA) | Butanoyl-CoA + Acetyl-CoA <=> 3-Oxohexanoyl-CoA + CoA | C 00001 | - | PP_0582 or PP_4636 or PP_2215 | -